Cardiolipin Biosynthesis CL(8:0/14:0/a-17:0/i-19:0) (SMP0230352)

Organism: Homo sapiens
Category: Metabolite Pathway / Metabolic

Summary:
Cardiolipin (CL) is an important component of the inner mitochondrial membrane where it constitutes about 20% of the total lipid composition. It is essential for the optimal function of numerous enzymes that are involved in mitochondrial energy metabolism (Wikipedia). Cardiolipin biosynthesis occurs mainly in the mitochondria, but there also exists an alternative synthesis route for CDP-diacylglycerol that takes place in the endoplasmic reticulum. This second route may supplement this pathway. All membrane-localized enzymes are coloured dark green in the image. First, dihydroxyacetone phosphate (or glycerone phosphate) from glycolysis is used by the cytosolic enzyme glycerol-3-phosphate dehydrogenase [NAD(+)] to synthesize sn-glycerol 3-phosphate. Second, the mitochondrial outer membrane enzyme glycerol-3-phosphate acyltransferase esterifies an acyl-group to the sn-1 position of sn-glycerol 3-phosphate to form 1-acyl-sn-glycerol 3-phosphate (lysophosphatidic acid or LPA). Third, the enzyme 1-acyl-sn-glycerol-3-phosphate acyltransferase converts LPA into phosphatidic acid (PA or 1,2-diacyl-sn-glycerol 3-phosphate) by esterifying an acyl-group to the sn-2 position of the glycerol backbone. PA is then transferred to the inner mitochondrial membrane to continue cardiolipin synthesis. Fourth, magnesium-dependent phosphatidate cytidylyltransferase catalyzes the conversion of PA into CDP-diacylglycerol. Fifth, CDP-diacylglycerol--glycerol-3-phosphate 3-phosphatidyltransferase synthesizes phosphatidylglycerophosphate (PGP). Sixth, phosphatidylglycerophosphatase and protein-tyrosine phosphatase dephosphorylates PGP to form phosphatidylglycerol (PG). Last, cardiolipin synthase catalyzes the synthesis of cardiolipin by transferring a phosphatidyl group from a second CDP-diacylglycerol to PG. It requires a divalent metal cation cofactor.

Reactions among these elements:
1. Dihydroxyacetone phosphate + NADH => Glycerol 3-phosphate + NAD; catalyst: Glycerol-3-phosphate dehydrogenase [NAD(+)], cytoplasmic (GPD1)
2. Octanoyl-CoA + Glycerol 3-phosphate => Coenzyme A + LysoPA(8:0/0:0); catalyst: Glycerol-3-phosphate acyltransferase (GPAM)
3. LysoPA(8:0/0:0) + Tetradecanoyl-CoA  => Coenzyme A + PA(8:0/14:0); catalyst: 1-Acyl-sn-glycerol-3-phosphate acyltransferase epsilon

Proteins:
Glycerol-3-phosphate dehydrogenase [NAD(+)], cytoplasmic (GPD1, P21695); 1-Acyl-sn-glycerol-3-phosphate acyltransferase epsilon (AGPAT5, Q9NUQ2); Phosphatidate cytidylyltransferase 2 (CDS2, O95674); CDP-diacylglycerol--glycerol-3-phosphate 3-phosphatidyltransferase, mitochondrial (PGS1, Q32NB8); Phosphatidylglycerophosphatase and protein-tyrosine phosphatase 1 (PTPMT1, Q8WUK0); Cardiolipin synthase (CRLS1, Q9UJA2); Glycerol-3-phosphate acyltransferase

Genes in the diagram:
GPAM

Metabolites:
CDP-DG(a-17:0/i-19:0); Coenzyme A; Cytidine monophosphate; Cytidine triphosphate; Dihydroxyacetone phosphate; Glycerol 3-phosphate; Hydrogen Ion; LysoPA(8:0/0:0); NAD; NADH; Octanoyl-CoA; PA(8:0/14:0); PG(16:0/16:0); Phosphate; Pyrophosphate; Tetradecanoyl-CoA ; Water

References:
PMID 16678169, PMID 21173190, PMID 22409430, PMID 16460752, PMID 24549054, PMID 7772607, PMID 14702039, PMID 17974005